EMBL GEMs Coprococcus eutactus ATCC 27759: Fatty acid activation
Organism: Coprococcus eutactus ATCC 27759
3 reactions and 2 genes.
The model file names no subsystems; reactions are grouped by the subsystem or pathway that their identifiers have in BiGG, VMH, KEGG or MetaCyc, so a group may be only a fragment of its pathway.

1. Fatty acid  CoA ligase  hexadecanoate (FACOAL160), EC 6.2.1.3
   ATP + CoA + Hexadecanoate (n-C16:0) -> AMP + Palmitoyl-CoA (n-C16:0CoA) + Diphosphate  (cytosol)
   Genes: NQ536_RS10240 [WP_004850217_1] or NQ536_RS13225 [WP_004852562_1]

2. Fatty acid  CoA ligase  hexadecenoate (FACOAL161)
   ATP + CoA + Hexadecenoate (n-C16:1) -> AMP + Hexadecenoyl-CoA (n-C16:1CoA) + Diphosphate  (cytosol)
   Genes: NQ536_RS10240 [WP_004850217_1] or NQ536_RS13225 [WP_004852562_1]

3. Fatty acid  CoA ligase  octadecenoate (FACOAL181)
   ATP + CoA + Octadecenoate (n-C18:1) -> AMP + Octadecenoyl-CoA (n-C18:1CoA) + Diphosphate  (cytosol)
   Genes: NQ536_RS10240 [WP_004850217_1] or NQ536_RS13225 [WP_004852562_1]